One subsystem of EMBL GEMs Gemella sanguinis ATCC 700632, a genome-scale metabolic model of Gemella sanguinis ATCC 700632: 78 reactions and 8 genes.
The model file names no subsystems; reactions are grouped by the subsystem or pathway that their identifiers have in BiGG, VMH, KEGG or MetaCyc, so a group may be only a fragment of its pathway.

1. Acyl-(acyl carrier protein):phosphate acyltransferase (C12:0)
   Dodecanoyl-ACP (n-C12:0ACP) + H+ + Phosphate → Acyl carrier protein + Dodecanoly-phosphate (n-C12:0)  (cytosol)
   Genes: plsX

2. Acyl-phosphate:glycerol-3-phosphate acyltransferase (C12:0)
   Dodecanoly-phosphate (n-C12:0) + Glycerol 3-phosphate → 1-dodecanoyl-sn-glycerol 3-phosphate + H+ + Phosphate  (cytosol)
   Genes: ACWOBU_RS01605 or plsY

3. 1-tetradecanoyl-sn-glycerol 3-phosphate O-acyltransferase (n-C12:0), EC 2.3.1.51
   1-dodecanoyl-sn-glycerol 3-phosphate + Dodecanoyl-ACP (n-C12:0ACP) → Acyl carrier protein + 1,2-didodecanoyl-sn-glycerol 3-phosphate  (cytosol)

4. CDP-diacylglycerol synthetase (n-C12:0), EC 2.7.7.41
   CTP + H+ + 1,2-didodecanoyl-sn-glycerol 3-phosphate → CDP-1,2-didodecanoylglycerol + Diphosphate  (cytosol)
   Genes: ACWOBU_RS04765

5. Phosphatidylserine syntase (n-C12:0), EC 2.7.8.8
   CDP-1,2-didodecanoylglycerol + L-Serine → CMP + H+ + Phosphatidylserine (didodecanoyl, n-C12:0)  (cytosol)
   Genes: pssA

6. Phosphatidylserine decarboxylase (n-C12:0), EC 4.1.1.65
   H+ + Phosphatidylserine (didodecanoyl, n-C12:0) → CO2 + Phosphatidylethanolamine (didodecanoyl, n-C12:0)  (cytosol)

7. Acyl-(acyl carrier protein):phosphate acyltransferase (C14:0)
   H+ + Myristoyl-ACP (n-C14:0ACP) + Phosphate → Acyl carrier protein + Tetradecanoyl-phosphate (n-C14:0)  (cytosol)
   Genes: plsX

8. Acyl-phosphate:glycerol-3-phosphate acyltransferase (C14:0)
   Glycerol 3-phosphate + Tetradecanoyl-phosphate (n-C14:0) → 1-tetradecanoyl-sn-glycerol 3-phosphate + H+ + Phosphate  (cytosol)
   Genes: ACWOBU_RS01605 or plsY

9. 1-tetradecanoyl-sn-glycerol 3-phosphate O-acyltransferase (n-C14:0), EC 2.3.1.51
   1-tetradecanoyl-sn-glycerol 3-phosphate + Myristoyl-ACP (n-C14:0ACP) → Acyl carrier protein + 1,2-ditetradecanoyl-sn-glycerol 3-phosphate  (cytosol)

10. CDP-diacylglycerol synthetase (n-C14:0), EC 2.7.7.41
   CTP + H+ + 1,2-ditetradecanoyl-sn-glycerol 3-phosphate → CDP-1,2-ditetradecanoylglycerol + Diphosphate  (cytosol)
   Genes: ACWOBU_RS04765

11. Phosphatidylserine syntase (n-C14:0)
   CDP-1,2-ditetradecanoylglycerol + L-Serine → CMP + H+ + Phosphatidylserine (ditetradecanoyl, n-C14:0)  (cytosol)
   Genes: pssA

12. Phosphatidylserine decarboxylase (n-C14:0)
   H+ + Phosphatidylserine (ditetradecanoyl, n-C14:0) → CO2 + Phosphatidylethanolamine (ditetradecanoyl, n-C14:0)  (cytosol)

13. Acyl-(acyl carrier protein):phosphate acyltransferase (C14:1)
   H+ + Phosphate + Cis-tetradec-7-enoyl-[acyl-carrier protein] (n-C14:1) → Acyl carrier protein + Tetradecanoyl-phosphate (n-C14:1)  (cytosol)
   Genes: plsX

14. Acyl-phosphate:glycerol-3-phosphate acyltransferase (C14:1)
   Glycerol 3-phosphate + Tetradecanoyl-phosphate (n-C14:1) → 1-tetradec-7-enoyl-sn-glycerol 3-phosphate + H+ + Phosphate  (cytosol)
   Genes: ACWOBU_RS01605 or plsY

15. 1-tetradec-7-enoyl-sn-glycerol 3-phosphate O-acyltransferase (n-C14:1), EC 2.3.1.51
   1-tetradec-7-enoyl-sn-glycerol 3-phosphate + Cis-tetradec-7-enoyl-[acyl-carrier protein] (n-C14:1) → Acyl carrier protein + 1,2-ditetradec-7-enoyl-sn-glycerol 3-phosphate  (cytosol)

16. Acyl-(acyl carrier protein):phosphate acyltransferase (C16:0)
   H+ + Palmitoyl-ACP (n-C16:0ACP) + Phosphate → Acyl carrier protein + Hexadecanoyl-phosphate (n-C16:0)  (cytosol)
   Genes: plsX

17. Acyl-phosphate:glycerol-3-phosphate acyltransferase (C16:0)
   Glycerol 3-phosphate + Hexadecanoyl-phosphate (n-C16:0) → 1-hexadecanoyl-sn-glycerol 3-phosphate + H+ + Phosphate  (cytosol)
   Genes: ACWOBU_RS01605 or plsY

18. 1-hexadecanoyl-sn-glycerol 3-phosphate O-acyltransferase (n-C16:0), EC 2.3.1.51
   1-hexadecanoyl-sn-glycerol 3-phosphate + Palmitoyl-ACP (n-C16:0ACP) → Acyl carrier protein + 1,2-dihexadecanoyl-sn-glycerol 3-phosphate  (cytosol)
   Genes: ACWOBU_RS06500

19. CDP-diacylglycerol synthetase (n-C16:0), EC 2.7.7.41
   CTP + H+ + 1,2-dihexadecanoyl-sn-glycerol 3-phosphate → CDP-1,2-dihexadecanoylglycerol + Diphosphate  (cytosol)
   Genes: ACWOBU_RS04765

20. Phosphatidylserine syntase (n-C16:0), EC 2.7.8.8
   CDP-1,2-dihexadecanoylglycerol + L-Serine → CMP + H+ + Phosphatidylserine (dihexadecanoyl, n-C16:0)  (cytosol)
   Genes: pssA

21. Phosphatidylserine decarboxylase (n-C16:0), EC 4.1.1.65
   H+ + Phosphatidylserine (dihexadecanoyl, n-C16:0) → CO2 + Phosphatidylethanolamine (dihexadecanoyl, n-C16:0)  (cytosol)

22. Acyl-(acyl carrier protein):phosphate acyltransferase (C16:1)
   H+ + Cis-hexadec-9-enoyl-[acyl-carrier protein] (n-C16:1) + Phosphate → Acyl carrier protein + Hexadecanoyl-phosphate (n-C16:1)  (cytosol)
   Genes: plsX

23. Acyl-phosphate:glycerol-3-phosphate acyltransferase (C16:1)
   Glycerol 3-phosphate + Hexadecanoyl-phosphate (n-C16:1) → 1-hexadec-9-enoyl-sn-glycerol 3-phosphate + H+ + Phosphate  (cytosol)
   Genes: ACWOBU_RS01605 or plsY

24. 1-hexadec-7-enoyl-sn-glycerol 3-phosphate O-acyltransferase (n-C16:1), EC 2.3.1.51
   1-hexadec-9-enoyl-sn-glycerol 3-phosphate + Cis-hexadec-9-enoyl-[acyl-carrier protein] (n-C16:1) → Acyl carrier protein + 1,2-dihexadec-9-enoyl-sn-glycerol 3-phosphate  (cytosol)
   Genes: ACWOBU_RS06500

25. CDP-diacylglycerol synthetase (n-C16:1), EC 2.7.7.41
   CTP + H+ + 1,2-dihexadec-9-enoyl-sn-glycerol 3-phosphate → CDP-1,2-dihexadec-9-enoylglycerol + Diphosphate  (cytosol)
   Genes: ACWOBU_RS04765

26. Phosphatidylglycerol synthase (n-C16:1), EC 2.7.8.5
   CDP-1,2-dihexadec-9-enoylglycerol + Glycerol 3-phosphate → CMP + H+ + Phosphatidylglycerophosphate (dihexadec-9-enoyl, n-C16:1)  (cytosol)

27. Phosphatidylserine syntase (n-C16:1), EC 2.7.8.8
   CDP-1,2-dihexadec-9-enoylglycerol + L-Serine → CMP + H+ + Phosphatidylserine (dihexadec-9-enoyl, n-C16:1)  (cytosol)
   Genes: pssA

28. Phosphatidylserine decarboxylase (n-C16:1), EC 4.1.1.65
   H+ + Phosphatidylserine (dihexadec-9-enoyl, n-C16:1) → CO2 + Phosphatidylethanolamine (dihexadec-9enoyl, n-C16:1)  (cytosol)

29. Acyl-(acyl carrier protein):phosphate acyltransferase (C18:0)
   H+ + Octadecanoyl-ACP (n-C18:0ACP) + Phosphate → Acyl carrier protein + Octadecanoyl-phosphate (n-C18:0)  (cytosol)
   Genes: plsX

30. Acyl-phosphate:glycerol-3-phosphate acyltransferase (C18:0)
   Glycerol 3-phosphate + Octadecanoyl-phosphate (n-C18:0) → 1-octadecanoyl-sn-glycerol 3-phosphate + H+ + Phosphate  (cytosol)
   Genes: ACWOBU_RS01605 or plsY

31. 1-octadecanoyl-sn-glycerol 3-phosphate O-acyltransferase (n-C18:0), EC 2.3.1.51
   1-octadecanoyl-sn-glycerol 3-phosphate + Octadecanoyl-ACP (n-C18:0ACP) → Acyl carrier protein + 1,2-dioctadecanoyl-sn-glycerol 3-phosphate  (cytosol)
   Genes: ACWOBU_RS06500

32. CDP-diacylglycerol synthetase (n-C18:0), EC 2.7.7.41
   CTP + H+ + 1,2-dioctadecanoyl-sn-glycerol 3-phosphate → CDP-1,2-dioctadecanoylglycerol + Diphosphate  (cytosol)
   Genes: ACWOBU_RS04765

33. Phosphatidylserine syntase (n-C18:0), EC 2.7.8.8
   CDP-1,2-dioctadecanoylglycerol + L-Serine → CMP + H+ + Phosphatidylserine (dioctadecanoyl, n-C18:0)  (cytosol)
   Genes: pssA

34. Phosphatidylserine decarboxylase (n-C18:0), EC 4.1.1.65
   H+ + Phosphatidylserine (dioctadecanoyl, n-C18:0) → CO2 + Phosphatidylethanolamine (dioctadecanoyl, n-C18:0)  (cytosol)

35. Acyl-(acyl carrier protein):phosphate acyltransferase (C18:1)
   H+ + Cis-octadec-11-enoyl-[acyl-carrier protein] (n-C18:1) + Phosphate → Acyl carrier protein + Octadecanoyl-phosphate (n-C18:1)  (cytosol)
   Genes: plsX

36. Acyl-phosphate:glycerol-3-phosphate acyltransferase (C18:1)
   Glycerol 3-phosphate + Octadecanoyl-phosphate (n-C18:1) → 1-octadec-11-enoyl-sn-glycerol 3-phosphate + H+ + Phosphate  (cytosol)
   Genes: ACWOBU_RS01605 or plsY

37. 1-octadec-7-enoyl-sn-glycerol 3-phosphate O-acyltransferase (n-C18:1), EC 2.3.1.51
   1-octadec-11-enoyl-sn-glycerol 3-phosphate + Cis-octadec-11-enoyl-[acyl-carrier protein] (n-C18:1) → Acyl carrier protein + 1,2-dioctadec-11-enoyl-sn-glycerol 3-phosphate  (cytosol)
   Genes: ACWOBU_RS06500

38. CDP-diacylglycerol synthetase (n-C18:1), EC 2.7.7.41
   CTP + H+ + 1,2-dioctadec-11-enoyl-sn-glycerol 3-phosphate → CDP-1,2-dioctadec-11-enoylglycerol + Diphosphate  (cytosol)
   Genes: ACWOBU_RS04765

39. Phosphatidylserine syntase (n-C18:1), EC 2.7.8.8
   CDP-1,2-dioctadec-11-enoylglycerol + L-Serine → CMP + H+ + Phosphatidylserine (dioctadec-11-enoyl, n-C18:1)  (cytosol)
   Genes: pssA

40. Phosphatidylserine decarboxylase (n-C18:1), EC 4.1.1.65
   H+ + Phosphatidylserine (dioctadec-11-enoyl, n-C18:1) → CO2 + Phosphatidylethanolamine (dioctadec-11-enoyl, n-C18:1)  (cytosol)

41. Glycerophosphodiester phosphodiesterase (Glycerophosphocholine), EC 3.1.4.46
   Sn-Glycero-3-phosphocholine + H2O → Choline + Glycerol 3-phosphate + H+  (cytosol)
   Genes: ACWOBU_RS01805

42. Glycerol-3-phosphate acyltransferase (C12:0), EC 2.3.1.15
   Dodecanoyl-ACP (n-C12:0ACP) + Glycerol 3-phosphate → 1-dodecanoyl-sn-glycerol 3-phosphate + Acyl carrier protein  (cytosol)
   Genes: plsX

43. Glycerol-3-phosphate acyltransferase (C14:0), EC 2.3.1.15
   Glycerol 3-phosphate + Myristoyl-ACP (n-C14:0ACP) → 1-tetradecanoyl-sn-glycerol 3-phosphate + Acyl carrier protein  (cytosol)
   Genes: plsX

44. Glycerol-3-phosphate acyltransferase (C16:0), EC 2.3.1.15
   Glycerol 3-phosphate + Palmitoyl-ACP (n-C16:0ACP) → 1-hexadecanoyl-sn-glycerol 3-phosphate + Acyl carrier protein  (cytosol)
   Genes: plsX

45. Glycerol-3-phosphate acyltransferase (C16:1), EC 2.3.1.15
   Glycerol 3-phosphate + Cis-hexadec-9-enoyl-[acyl-carrier protein] (n-C16:1) → 1-hexadec-9-enoyl-sn-glycerol 3-phosphate + Acyl carrier protein  (cytosol)
   Genes: plsX

46. Glycerol-3-phosphate acyltransferase (C18:0), EC 2.3.1.15
   Glycerol 3-phosphate + Octadecanoyl-ACP (n-C18:0ACP) → 1-octadecanoyl-sn-glycerol 3-phosphate + Acyl carrier protein  (cytosol)
   Genes: plsX

47. Glycerol-3-phosphate acyltransferase (C18:1), EC 2.3.1.15
   Glycerol 3-phosphate + Cis-octadec-11-enoyl-[acyl-carrier protein] (n-C18:1) → 1-octadec-11-enoyl-sn-glycerol 3-phosphate + Acyl carrier protein  (cytosol)
   Genes: plsX

48. Glycerol-3-phosphate dehydrogenase (NAD), EC 1.1.1.94
   Glycerol 3-phosphate + NAD+ ⇌ Dihydroxyacetone phosphate + H+ + NADH  (cytosol)
   Genes: ACWOBU_RS04515

49. Glycerophosphodiester phosphodiesterase (Glycerophosphoserine), EC 3.1.4.46
   Glycerophosphoserine + H2O → Glycerol 3-phosphate + H+ + L-Serine  (cytosol)
   Genes: ACWOBU_RS01805

50. Lysophospholipase L2 (2-acylglycerophosphotidate, n-C12:0), EC 3.1.1.5
   2-dodecanoyl-sn-glycerol 3-phosphate + H2O → Dodecanoate (n-C12:0) + Glycerol 3-phosphate + 2 H+  (cytosol)

51. Lysophospholipase L2 (2-acylglycerophosphotidate, n-C14:0), EC 3.1.1.5
   2-tetradecanoyl-sn-glycerol 3-phosphate + H2O → Glycerol 3-phosphate + 2 H+ + Tetradecanoate (n-C14:0)  (cytosol)

52. Lysophospholipase L2 (2-acylglycerophosphotidate, n-C14:1), EC 3.1.1.5
   2-tetradec-7-enoyl-sn-glycerol 3-phosphate + H2O → Glycerol 3-phosphate + 2 H+ + Tetradecenoate (n-C14:1)  (cytosol)

53. Lysophospholipase L2 (2-acylglycerophosphotidate, n-C16:0), EC 3.1.1.5
   2-hexadecanoyl-sn-glycerol 3-phosphate + H2O → Glycerol 3-phosphate + 2 H+ + Hexadecanoate (n-C16:0)  (cytosol)

54. Lysophospholipase L2 (2-acylglycerophosphotidate, n-C18:0), EC 3.1.1.5
   2-octadecanoyl-sn-glycerol 3-phosphate + H2O → Glycerol 3-phosphate + 2 H+ + Octadecanoate (n-C18:0)  (cytosol)

55. Lysophospholipase L2 (2-acylglycerophosphoethanolamine, n-C12:0)
   2-Acyl-sn-glycero-3-phosphoethanolamine (n-C12:0) + H2O → Dodecanoate (n-C12:0) + Sn-Glycero-3-phosphoethanolamine + H+  (cytosol)

56. Glycerophosphodiester phosphodiesterase (Glycerophosphoethanolamine), EC 3.1.4.46
   Sn-Glycero-3-phosphoethanolamine + H2O → Ethanolamine + Glycerol 3-phosphate + H+  (cytosol)
   Genes: ACWOBU_RS01805

57. Lysophospholipase L2 (2-acylglycerophosphoethanolamine, n-C14:0)
   2-Acyl-sn-glycero-3-phosphoethanolamine (n-C14:0) + H2O → Sn-Glycero-3-phosphoethanolamine + H+ + Tetradecanoate (n-C14:0)  (cytosol)

58. Lysophospholipase L2 (2-acylglycerophosphoethanolamine, n-C16:0), EC 3.1.1.5
   2-Acyl-sn-glycero-3-phosphoethanolamine (n-C16:0) + H2O → Sn-Glycero-3-phosphoethanolamine + H+ + Hexadecanoate (n-C16:0)  (cytosol)

59. Lysophospholipase L2 (2-acylglycerophosphoethanolamine, n-C16:1)
   2-Acyl-sn-glycero-3-phosphoethanolamine (n-C16:1) + H2O → Sn-Glycero-3-phosphoethanolamine + H+ + Hexadecenoate (n-C16:1)  (cytosol)

60. Lysophospholipase L2 (2-acylglycerophosphoethanolamine, n-C18:0), EC 3.1.1.5
   2-Acyl-sn-glycero-3-phosphoethanolamine (n-C18:0) + H2O → Sn-Glycero-3-phosphoethanolamine + H+ + Octadecanoate (n-C18:0)  (cytosol)

61. Lysophospholipase L2 (2-acylglycerophosphoethanolamine, n-C18:1)
   2-Acyl-sn-glycero-3-phosphoethanolamine (n-C18:1) + H2O → Sn-Glycero-3-phosphoethanolamine + H+ + Octadecenoate (n-C18:1)  (cytosol)

62. Lysophospholipase L2 (2-acylglycerophosphoglycerol, n-C16:1)
   2-Acyl-sn-glycero-3-phosphoglycerol (n-C16:1) + H2O → Glycerophosphoglycerol + H+ + Hexadecenoate (n-C16:1)  (cytosol)

63. Glycerophosphodiester phosphodiesterase (Glycerophosphoglycerol), EC 3.1.4.46
   Glycerophosphoglycerol + H2O → Glycerol + Glycerol 3-phosphate + H+  (cytosol)
   Genes: ACWOBU_RS01805

64. Phosphatidylglycerol phosphate phosphatase (periplasm, n-C16:1), EC 3.1.3.27
   H2O + Phosphatidylglycerophosphate (dihexadec-9-enoyl, n-C16:1) → Phosphatidylglycerol (dihexadec-9-enoyl, n-C16:1) + Phosphate  (periplasm)

65. Phospholipase A1 (phosphatidylglycerol, n-C16:1) (periplasm)
   H2O + Phosphatidylglycerol (dihexadec-9-enoyl, n-C16:1) → 2-Acyl-sn-glycero-3-phosphoglycerol (n-C16:1) + H+ + Hexadecenoate (n-C16:1)  (periplasm)

66. Phospholipase A1 (phosphatidate, n-C12:0) (periplasm), EC 3.1.1.32
   H2O + 1,2-didodecanoyl-sn-glycerol 3-phosphate → 2-dodecanoyl-sn-glycerol 3-phosphate + Dodecanoate (n-C12:0)  (periplasm)

67. Phospholipase A1 (phosphatidate, n-C14:0) (periplasm), EC 3.1.1.32
   H2O + 1,2-ditetradecanoyl-sn-glycerol 3-phosphate → 2-tetradecanoyl-sn-glycerol 3-phosphate + Tetradecanoate (n-C14:0)  (periplasm)

68. Phospholipase A1 (phosphatidate, n-C14:1) (periplasm), EC 3.1.1.32
   H2O + 1,2-ditetradec-7-enoyl-sn-glycerol 3-phosphate → 2-tetradec-7-enoyl-sn-glycerol 3-phosphate + Tetradecenoate (n-C14:1)  (periplasm)

69. Phospholipase A1 (phosphatidate, n-C16:0) (periplasm), EC 3.1.1.32
   H2O + 1,2-dihexadecanoyl-sn-glycerol 3-phosphate → 2-hexadecanoyl-sn-glycerol 3-phosphate + Hexadecanoate (n-C16:0)  (periplasm)

70. Phospholipase A1 (phosphatidate, n-C18:0) (periplasm), EC 3.1.1.32
   H2O + 1,2-dioctadecanoyl-sn-glycerol 3-phosphate → 2-octadecanoyl-sn-glycerol 3-phosphate + Octadecanoate (n-C18:0)  (periplasm)

71. Phospholipase A1 (phosphatidylethanolamine, n-C12:0) (periplasm)
   H2O + Phosphatidylethanolamine (didodecanoyl, n-C12:0) → 2-Acyl-sn-glycero-3-phosphoethanolamine (n-C12:0) + Dodecanoate (n-C12:0) + H+  (periplasm)

72. Phospholipase A1 (phosphatidylethanolamine, n-C14:0) (periplasm)
   H2O + Phosphatidylethanolamine (ditetradecanoyl, n-C14:0) → 2-Acyl-sn-glycero-3-phosphoethanolamine (n-C14:0) + H+ + Tetradecanoate (n-C14:0)  (periplasm)

73. Phospholipase A1 (phosphatidylethanolamine, n-C16:0) (periplasm), EC 3.1.1.32
   H2O + Phosphatidylethanolamine (dihexadecanoyl, n-C16:0) → 2-Acyl-sn-glycero-3-phosphoethanolamine (n-C16:0) + H+ + Hexadecanoate (n-C16:0)  (periplasm)

74. Phospholipase A1 (phosphatidylethanolamine, n-C16:1) (periplasm)
   H2O + Phosphatidylethanolamine (dihexadec-9enoyl, n-C16:1) → 2-Acyl-sn-glycero-3-phosphoethanolamine (n-C16:1) + H+ + Hexadecenoate (n-C16:1)  (periplasm)

75. Phospholipase A1 (phosphatidylethanolamine, n-C18:0) (periplasm), EC 3.1.1.32
   H2O + Phosphatidylethanolamine (dioctadecanoyl, n-C18:0) → 2-Acyl-sn-glycero-3-phosphoethanolamine (n-C18:0) + H+ + Octadecanoate (n-C18:0)  (periplasm)

76. Phospholipase A1 (phosphatidylethanolamine, n-C18:1) (periplasm)
   H2O + Phosphatidylethanolamine (dioctadec-11-enoyl, n-C18:1) → 2-Acyl-sn-glycero-3-phosphoethanolamine (n-C18:1) + H+ + Octadecenoate (n-C18:1)  (periplasm)

77. Phospholipase A2 (phosphatidate, n-C18:1) (periplasm)
   H2O + 1,2-dioctadec-11-enoyl-sn-glycerol 3-phosphate → 1-octadec-11-enoyl-sn-glycerol 3-phosphate + H+ + Octadecenoate (n-C18:1)  (periplasm)

78. Lysophospholipase L1 (2-acylglycerophosphotidate, n-C18:1) (periplasm)
   1-octadec-11-enoyl-sn-glycerol 3-phosphate + H2O → Glycerol 3-phosphate + H+ + Octadecenoate (n-C18:1)  (periplasm)

Subsystem: Glycerophospholipid metabolism